EMBL GEMs Oscillibacter ruminantium GH1: Citric Acid Cycle
Organism: Oscillibacter ruminantium GH1
7 reactions and 7 genes.
The model file names no subsystems; reactions are grouped by the subsystem or pathway that their identifiers have in BiGG, VMH, KEGG or MetaCyc, so a group may be only a fragment of its pathway.

1. Oxoglutarate dehydrogenase (dihydrolipoamide S-succinyltransferase) (AKGDb), EC 2.3.1.61
   CoA + S Succinyldihydrolipoamide => Succinyl-CoA + Dihydrolipoamide  (cytosol)
   Genes: WP_040661198.1 or WP_040662396.1 or WP_040663890.1

2. Citrate synthase (CS), EC 2.3.3.3
   Acetyl-CoA + H2O + Oxaloacetate => Citrate + CoA + H+  (cytosol)
   Genes: WP_040659529.1

3. Aconitase (ACONT), EC 4.2.1.3
   Citrate <=> Isocitrate  (cytosol)
   Genes: WP_040659259.1

4. Aconitase (half-reaction B, Isocitrate hydro-lyase) (ACONTb), EC 4.2.1.3
   Cis-Aconitate + H2O <=> Isocitrate  (cytosol)
   Genes: WP_040659259.1

5. Isocitrate dehydrogenase (NADP) (ICDHyr), EC 1.1.1.42
   Isocitrate + NADP+ <=> 2-Oxoglutarate + CO2 + NADPH  (cytosol)
   Genes: WP_040659257.1

6. Aconitase (half-reaction A, Citrate hydro-lyase) (ACONTa), EC 4.2.1.3
   Citrate <=> Cis-Aconitate + H2O  (cytosol)
   Genes: WP_040659259.1

7. Fumarase (FUM), EC 4.2.1.2
   Fumarate + H2O <=> L-Malate  (cytosol)
   Genes: WP_040658863.1

Genes: WP_040659259.1, WP_040661198.1, WP_040662396.1, WP_040663890.1, WP_040659529.1, WP_040658863.1, WP_040659257.1